Drug metabolism - other enzymes in Ruminococcus sp. CAG:563 (metagenomic species pangenome msp_0708)
Subsystem of Gut microbiome atlas model msp_0708, a genome-scale metabolic model of Ruminococcus sp. CAG:563 (metagenomic species pangenome msp_0708). It holds 13 reactions.
The model file names no subsystems; reactions are grouped by the subsystem or pathway that their identifiers have in BiGG, VMH, KEGG or MetaCyc, so a group may be only a fragment of its pathway.

reaction | equation | compartment | EC | gene rule | PMID
rxn11749: 5'-deoxy-5-fluorocytidine aminohydrolase | NH3 + Doxifluridine -> H2O + H+ + 5'-Deoxy-5-fluorocytidine | cytosol | 3.5.4.5 | - | -
rxn11750: 5'-deoxy-5-fluorouridine:phosphate deoxy-alpha-D-ribosyltransferase | Phosphate + H+ + Doxifluridine <-> 5-FU + 5-Deoxyribose-1-phosphate | cytosol | 2.4.2.4 | - | -
rxn11758: 5-fluorodeoxyuridine:phosphate deoxy-alpha-D-ribosyltransferase | deoxyribose-1-phosphate + 5-FU <-> Phosphate + H+ + Floxuridine | cytosol | 2.4.2.4 | - | -
rxn11761: ATP:5-fluorodeoxyuridine 5'-phosphotransferase | ATP + Floxuridine -> ADP + 5-Fluorodeoxyuridine monophosphate | cytosol | 2.7.1.21 | - | -
rxn11759: 5-fluorouridine monophosphate:diphosphate | PRPP + 5-FU -> PPi + 5-Fluorouridine monophosphate | cytosol | 2.4.2.10 | - | -
rxn11760: ATP:5-fluorouridine 5'-phosphotransferase | ATP + 5-Fluorouridine <-> ADP + 5-Fluorouridine monophosphate | cytosol | 2.7.1.48 | - | -
rxn11756: alpha-fluoro-beta-ureidopropionic acid amidohydrolase | H2O + 2 H+ + 2-Fluoro-3-ureidopropionic acid -> CO2 + NH3 + alpha-Fluoro-beta-alanine | cytosol | 3.5.1.6 | - | -
rxn11765: 6-thioinosine 5'-monophosphate:diphosphate | PRPP + Mercaptopurine <-> PPi + 6-Thioinosine 5'-monophosphate | cytosol | 2.4.2.8 | - | -
rxn11768: 6-thioinosine 5'-monophosphate:NAD+ oxidoreductase | H2O + NAD + 6-Thioinosine 5'-monophosphate <-> NADH + H+ + 6-Thioxanthine 5'-monophosphate | cytosol | 1.1.1.205 | - | -
rxn11766: 6-methylthiopurine 5'-monophosphate ribonucleotide:diphosphate | PRPP + 6-Methylmercaptopurine -> PPi + 6-Methylthioinosine-5'-monophosphate | cytosol | 2.4.2.8 | - | -
rxn11773: 6-thioguanosine monophosphate:diphosphate | PRPP + Thioguanine <-> PPi + 6-Thioguanosine monophosphate | cytosol | 2.4.2.8 | - | -
rxn11772: 6-thioxanthine 5'-monophosphate:L-glutamine amido-ligase | PPi + AMP + L-Glutamate + H+ + 6-Thioguanosine monophosphate -> H2O + ATP + L-Glutamine + 6-Thioxanthine 5'-monophosphate | cytosol | 6.3.5.2 | - | -
rxn11788: SN38 glucuronide glucuronosohydrolase | H2O + SN-38G -> Glucuronate + SN-38 | cytosol | 3.2.1.31 | - | -